1929999.0 (lanl/friendlyNets): Fructose and mannose metabolism
Organism: Bacteroides sp. Phil13
11 reactions and 10 genes.
The model file names no subsystems; reactions are grouped by the subsystem or pathway that their identifiers have in BiGG, VMH, KEGG or MetaCyc, so a group may be only a fragment of its pathway.

- D-Mannose + ATP → D-mannose-6-phosphate + ADP + H+ in the cytosol. ATP:D-mannose 6-phosphotransferase (EC 2.7.1.1, 2.7.1.7), encoded by WP_122142176.1.
- D-mannose-6-phosphate ⇌ D-Mannose1-phosphate in the cytosol. D-Mannose 6-phosphate 1,6-phosphomutase (EC 5.4.2.8), encoded by WP_005808542.1.
- D-Mannose1-phosphate + GTP → PPi + GDP-mannose in the cytosol. GTP:alpha-D-mannose-1-phosphate guanylyltransferase (EC 2.7.7.13), encoded by WP_122142232.1 or WP_122141708.1.
- GDP-mannose → GDP-4-dehydro-D-rhamnose + H2O in the cytosol. GDP-mannose 4,6-hydro-lyase (GDP-4-dehydro-6-deoxy-D-mannose-forming) (EC 4.2.1.47), encoded by WP_005776600.1.
- GDP-L-fucose + NADP ⇌ NADPH + H+ + GDP-4-dehydro-D-rhamnose in the cytosol. GDP-L-fucose:NADP+ 4-oxidoreductase (3,5-epimerizing) (EC 1.1.1.271), encoded by WP_122142017.1.
- GDP + D-Mannose1-phosphate → Phosphate + GDP-mannose in the cytosol. GDP:D-mannose-1-phosphate guanylyltransferase (EC 2.7.7.22), encoded by WP_122142232.1 or WP_122141708.1.
- D-mannose-6-phosphate → 6-O-phosphonato-beta-D-fructofuranose in the cytosol. D-mannose-6-phosphate aldose-ketose-isomerase (EC 5.3.1.8), no gene assigned.
- D-fructose-1-phosphate ⇌ D-Glyceraldehyde + Glycerone-phosphate in the cytosol. D-Fructose 1-phosphate D-glyceraldehyde-3-phosphate-lyase (EC 4.1.2.13), encoded by WP_005780641.1.
- L-Fuculose1-phosphate ⇌ L-Lactaldehyde + Glycerone-phosphate in the cytosol. L-Fuculose-1-phosphate lactaldehyde-lyase (EC 4.1.2.17), encoded by WP_122142619.1.
- L-Fucose ⇌ L-Fuculose in the cytosol. L-fucose aldose-ketose-isomerase (EC 5.3.1.25, 5.3.1.3), encoded by WP_005779363.1.
- L-Fuculose + ATP → L-Fuculose1-phosphate + ADP + H+ in the cytosol. ATP:L-fuculose 1-phosphotransferase (EC 2.7.1.51), encoded by WP_122142618.1.